S_salivarius (behzadk/ParaGEM): genome-scale metabolic model of an organism or community that the file does not name
File S_salivarius.xml in the GitHub repository behzadk/ParaGEM.

The model has 1086 reactions, 819 metabolites and 460 genes. Metabolites by compartment: cytosol 605, extracellular space 123, periplasm 91.
The model file names no subsystems; reactions are grouped by the subsystem or pathway that their identifiers have in BiGG, VMH, KEGG or MetaCyc, so a group may be only a fragment of its pathway.

Subsystems (reactions, genes):
- Exchange and demand reactions: 123, 0
- Cell Envelope Biosynthesis: 97, 31
- Glycerophospholipid metabolism: 83, 8
- Nucleotide Salvage Pathway: 76, 37
- Cofactor and Prosthetic Group Biosynthesis: 71, 41
- Transport: 70, 73
- Transport, Inner Membrane: 57, 15
- Alternate Carbon Metabolism: 51, 35
- Transport, extracellular: 31, 11
- Transport, Outer Membrane Porin: 25, 1
- Methionine Metabolism: 23, 12
- Purine and Pyrimidine Biosynthesis: 22, 22
- Tyrosine, Tryptophan, and Phenylalanine Metabolism: 20, 21
- Glycolysis / Gluconeogenesis: 18, 25
- Arginine and proline metabolism: 17, 13
- Inorganic Ion Transport and Metabolism: 15, 9
- Valine, leucine, and isoleucine metabolism: 14, 11
- Reactions with no subsystem: 13, 9
- Folate Metabolism: 13, 8
- Membrane Lipid Metabolism: 12, 4
- Cysteine Metabolism: 12, 10
- Threonine and Lysine Metabolism: 12, 12
- Lipids: 11, 2
- Nucleotides and nucleic acids: 10, 3
- Histidine metabolism: 10, 11
- Amino acids and related molecules: 9, 8
- Glycine and Serine Metabolism: 9, 10
- Cell wall: 8, 4
- Pyruvate metabolism: 7, 6
- Butanoate metabolism: 6, 4
- Alanine and Aspartate Metabolism: 6, 8
- Methylglyoxal Metabolism: 6, 6
- Carbohydrates and related molecules: 6, 3
- Sterol Biosynthesis: 6, 3
- Pentose phosphate pathway: 6, 4
- Fatty acid synthesis: 6, 0
- Aromatic Compound degradation: 5, 1
- Citric Acid Cycle: 5, 4
- NAD Metabolism: 5, 5
- Transport, Outer Membrane: 4, 1
- Nucleotide Metabolism: 4, 4
- Pyrimidine metabolism: 4, 3
- Murein Recycling: 3, 1
- Amino Acid Metabolism: 3, 5
- Starch metabolism: 3, 2
- Oxidative Phosphorylation: 3, 4
- Murein Biosynthesis: 3, 4
- Galactose metabolism: 2, 0
- ATP-driven transport: 2, 8
- Folate biosynthesis: 2, 2
- Fatty Acid Degradation: 2, 0
- Fatty Acid Metabolism: 2, 0
- Phosphate and sulfur: 2, 1
- Glutamate metabolism: 2, 2
- Glyoxylate Metabolism: 2, 1
- Biomass and maintenance functions: 2, 4
- Gluconeogenesis: 2, 1
- Anaplerotic Reactions: 2, 3
- Glycine, serine, alanine, and threonine metabolism: 2, 1
- Ubiquinone and other terpenoid-quinone biosynthesis: 1, 0
- Carbohydrate Metabolism: 1, 1
- Vitamins and Cofactor Biosynthesis: 1, 1
- Alternate Carbon, Butanediol Metabolism: 1, 4
- Pyruvate Met: 1, 1
- Nucleotides: 1, 1
- Purine metabolism (De novo): 1, 2
- IMP Biosynthesis: 1, 0
- Phenylalanine, tyrosine and tryptophan biosynthesis: 1, 2
- Other Amino Acid Metabolism: 1, 1
- Glycerolipid metabolism: 1, 1
- Fatty acid activation: 1, 0
- Fructose and mannose metabolism: 1, 1
- Membrane bioenergetics: 1, 1
- Teichoic acid biosynthesis: 1, 0
- DGLU transport: 1, 0
- Glycogen Metabolism: 1, 1
- Glyoxylate and dicarboxylate metabolism: 1, 1
- Calvin cycle/Pentose phosphate pathway: 1, 1
- Glutathione metabolism: 1, 1
- Central Metabolism: 1, 0
- Starch and sucrose metabolism: 1, 2
- Inositol phosphate metabolism: 1, 0
- Wood Ljungadhl Pathway: 1, 0
- Nicotinate and nicotinamide metabolism: 1, 1
- Purine metabolism: 1, 1
- Nitrite metabolism: 1, 1
- Nitrogen metabolism: 1, 0
- TCA cycle: 1, 3
- Pyridoxine Metabolism: 1, 0
- Raffinose Metabolism: 1, 2
- Oxidoreduction of electron transfer metabolites: 1, 1
- Cell wall biosynthesis: 1, 0
- Lipopolysaccharide biosynthesis: 1, 1
- Thiamine metabolism: 1, 0
- Tryptophan metabolism: 1, 1
- Sulfur metabolism: 1, 0
- Aminosugar metabolism: 1, 1
- Coenzymes and prosthetic groups: 1, 0

Biomass reaction Biomass reaction: 0.0002165 10-Formyltetrahydrofolate + 0.498716 L-Alanine + 0.0002165 S-Adenosyl-L-methionine + 0.28717 L-Arginine + 0.234029 L-Asparagine + 0.234029 L-Aspartate + 52.5472 ATP + 0.00505328 Calcium + 0.00505328 Chloride + 0.00055921 Coenzyme A + 9.70851e-05 Co2+ + 0.129616 CTP + 0.000688333 Cu2+ + 0.0889105 L-Cysteine + 0.0254033 DATP + 0.0262295 DCTP + 0.0262295 DGTP + 0.0254033 DTTP + 0.0002165 Flavin adenine dinucleotide oxidized + 0.00651927 Fe2+ + 0.00758041 Fe3+ + 0.255489 L-Glutamine + 0.255489 L-Glutamate + 0.59478 Glycine + 0.000970851 Glycerol teichoic acid n45 unlinked unsubstituted + 0.000970851 Glycerol teichoic acid n45 unlinked D ala substituted + 0.000970851 Glycerol teichoic acid n45 unlinked glucose substituted + 0.208826 GTP + 47.1848 H2O + 0.0919765 L-Histidine + 0.28206 L-Isoleucine + 0.189503 Potassium + 0.437399 L-Leucine + 4.85426e-05 Lipoteichoic acid n24 linked glucose substituted + 4.85426e-05 Lipoteichoic acid n24 linked N acetyl D glucosamine + 4.85426e-05 Lipoteichoic acid n24 linked D alanine substituted + 4.85426e-05 Lipoteichoic acid n24 linked unsubstituted + 0.333158 L-Lysine + 0.149206 L-Methionine + 0.00842213 Magnesium + 0.0002165 5,10-Methylenetetrahydrofolate + 0.000670858 Mn2+ + 9.70851e-05 Menaquinol 8 + 0.00177763 Nicotinamide adenine dinucleotide + 0.00043397 Nicotinamide adenine dinucleotide phosphate + 0.00970851 Peptidoglycan subunit of Bacillus subtilis + 0.179865 L-Phenylalanine + 0.214611 L-Proline + 0.0002165 Pyridoxal 5'-phosphate + 0.0002165 Riboflavin + 0.209502 L-Serine + 0.00421155 Sulfate + 0.0002165 5,6,7,8-Tetrahydrofolate + 0.0002165 Thiamine diphosphate + 0.246292 L-Threonine + 0.0551861 L-Tryptophan + 0.133876 L-Tyrosine + 0.139904 UTP + 0.410827 L-Valine + 0.00033106 Zinc => 52.3774 ADP + 52.3774 H+ + 52.3732 Phosphate + 0.751345 Diphosphate